Pyrimidine metabolism in Ligilactobacillus salivarius
Subsystem of Lactobacillus salivarius strain NCIMB702343 (Tjmoutinho/Lactobacillus), a genome-scale metabolic model of Ligilactobacillus salivarius. It holds 39 reactions and 35 genes.
The model file names no subsystems; reactions are grouped by the subsystem or pathway that their identifiers have in BiGG, VMH, KEGG or MetaCyc, so a group may be only a fragment of its pathway.

- ATP + CMP + H+ <-> ADP + CDP in the cytosol. ATP:CMP phosphotransferase (EC 2.7.4.14, 2.7.4.25), encoded by 1624__SBML_DOT-SBML_DOT__peg_._151.
- CDP + trdrd -> H2O + dCDP + trdox in the cytosol. 2'-Deoxycytidine diphosphate:oxidized-thioredoxin 2'-oxidoreductase (EC 1.17.4.1), encoded by 1624__SBML_DOT-SBML_DOT__peg_._796 and 1624__SBML_DOT-SBML_DOT__peg_._797 and 1624__SBML_DOT-SBML_DOT__peg_._798.
- ATP + dCDP <-> ADP + dCTP in the cytosol. ATP:dCDP phosphotransferase (EC 2.7.4.6), encoded by 1624__SBML_DOT-SBML_DOT__peg_._1437.
- ATP + H+ + dCMP <-> ADP + dCDP in the cytosol. ATP:dCMP phosphotransferase (EC 2.7.4.14, 2.7.4.25), encoded by 1624__SBML_DOT-SBML_DOT__peg_._151.
- NADPH + H+ + trdox <-> NADP + trdrd in the cytosol. NADPH:oxidized-thioredoxin oxidoreductase (EC 1.6.4.5, 1.8.1.9), encoded by 1624__SBML_DOT-SBML_DOT__peg_._1378 or 1624__SBML_DOT-SBML_DOT__peg_._1387.
- CTP + trdrd -> H2O + dCTP + trdox in the cytosol. 2'-Deoxyuridine 5'-triphosphate:oxydized-thioredoxin 2'-oxidoreductase (EC 1.17.4.2), encoded by 1624__SBML_DOT-SBML_DOT__peg_._901.
- UTP + trdrd -> H2O + dUTP + trdox in the cytosol. 2'-Deoxyuridine 5'-triphosphate:oxydized-thioredoxin 2'-oxidoreductase (EC 1.17.4.2), encoded by 1624__SBML_DOT-SBML_DOT__peg_._901.
- ATP + dUDP <-> ADP + dUTP in the cytosol. ATP:dUDP phosphotransferase (EC 2.7.4.6), encoded by 1624__SBML_DOT-SBML_DOT__peg_._1437.
- H2O + dUTP -> PPi + 2 H+ + dUMP in the cytosol. dUTP nucleotidohydrolase (EC 3.6.1.19, 3.6.1.23), encoded by 1624__SBML_DOT-SBML_DOT__peg_._816.
- ATP + Deoxyuridine <-> ADP + H+ + dUMP in the cytosol. ATP:deoxyuridine 5'-phosphotransferase (EC 2.7.1.21), encoded by 1624__SBML_DOT-SBML_DOT__peg_._316.
- ATP + H+ + dUMP <-> ADP + dUDP in the cytosol. ATP:dUMP phosphotransferase (EC 2.7.4.4, 2.7.4.9), encoded by 1624__SBML_DOT-SBML_DOT__peg_._295.
- 5-10-Methylenetetrahydrofolate + dUMP -> dTMP + Dihydrofolate in the cytosol. 5,10-Methylenetetrahydrofolate:dUMP C-methyltransferase (EC 2.1.1.45), encoded by 1624__SBML_DOT-SBML_DOT__peg_._195.
- ATP + Thymidine <-> ADP + H+ + dTMP in the cytosol. ATP:thymidine 5'-phosphotransferase (EC 2.7.1.21), encoded by 1624__SBML_DOT-SBML_DOT__peg_._316.
- ATP + H+ + dTMP <-> ADP + dTDP in the cytosol. ATP:dTMP phosphotransferase (EC 2.7.4.12, 2.7.4.13, 2.7.4.9), encoded by 1624__SBML_DOT-SBML_DOT__peg_._788.
- ATP + dTDP <-> ADP + TTP in the cytosol. ATP:dTDP phosphotransferase (EC 2.7.4.6), encoded by 1624__SBML_DOT-SBML_DOT__peg_._1437.
- UDP + trdrd -> H2O + dUDP + trdox in the cytosol. 2'-Deoxyuridine 5'-diphosphate:oxidized-thioredoxin 2'-oxidoreductase (EC 1.17.4.1), encoded by 1624__SBML_DOT-SBML_DOT__peg_._796 and 1624__SBML_DOT-SBML_DOT__peg_._797 and 1624__SBML_DOT-SBML_DOT__peg_._798.
- ATP + CDP <-> ADP + CTP in the cytosol. ATP:CDP phosphotransferase (EC 2.7.4.6), encoded by 1624__SBML_DOT-SBML_DOT__peg_._1437.
- ATP + NH3 + UTP <-> ADP + Phosphate + CTP + 2 H+ in the cytosol. UTP:ammonia ligase(ADP-forming) (EC 6.3.4.2), encoded by 1624__SBML_DOT-SBML_DOT__peg_._1874 or 1624__SBML_DOT-SBML_DOT__peg_._1835.
- H2O + H+ + dCMP -> NH3 + dUMP in the cytosol. dCMP aminohydrolase (EC 3.5.4.12), encoded by 1624__SBML_DOT-SBML_DOT__peg_._224.
- PRPP + Orotate -> PPi + H+ + Orotidylic acid in the cytosol. Orotidine-5'-phosphate:diphosphate phospho-alpha-D-ribosyl-transferase (EC 2.4.2.10), encoded by 1624__SBML_DOT-SBML_DOT__peg_._80 or 1624__SBML_DOT-SBML_DOT__peg_._236.
- H+ + Orotidylic acid -> CO2 + UMP in the cytosol. orotidine-5'-phosphate carboxy-lyase (UMP-forming) (EC 4.1.1.23), encoded by 1624__SBML_DOT-SBML_DOT__peg_._79.
- GTP + Uridine <-> GDP + H+ + UMP in the cytosol. GTP:uridine 5'-phosphotransferase (EC 2.7.1.48), encoded by 1624__SBML_DOT-SBML_DOT__peg_._63.
- ATP + H+ + UMP <-> ADP + UDP in the cytosol. ATP:UMP phosphotransferase (EC 2.7.4.14, 2.7.4.22, 2.7.4.4), encoded by 1624__SBML_DOT-SBML_DOT__peg_._1006 or 1624__SBML_DOT-SBML_DOT__peg_._295.
- ATP + Uridine <-> ADP + H+ + UMP in the cytosol. ATP:uridine 5'-phosphotransferase (EC 2.7.1.48), encoded by 1624__SBML_DOT-SBML_DOT__peg_._63.
- ITP + Uridine <-> H+ + IDP + UMP in the cytosol. ITP:uridine 5'-phosphotransferase (EC 2.7.1.48), encoded by 1624__SBML_DOT-SBML_DOT__peg_._63.
- ITP + Cytidine <-> CMP + H+ + IDP in the cytosol. ITP:cytidine 5'-phosphotransferase (EC 2.7.1.48), encoded by 1624__SBML_DOT-SBML_DOT__peg_._151.
- H2O + S-Dihydroorotate <-> H+ + N-Carbamoyl-L-aspartate in the cytosol. (S)-Dihydroorotate amidohydrolase (EC 3.5.2.3), encoded by 1624__SBML_DOT-SBML_DOT__peg_._1778.
- GTP + Cytidine <-> GDP + CMP + H+ in the cytosol. GTP:cytidine 5'-phosphotransferase (EC 2.7.1.-, 2.7.1.48), encoded by 1624__SBML_DOT-SBML_DOT__peg_._63.
- H2O + 2 ATP + L-Glutamine + H2CO3 -> 2 ADP + Phosphate + L-Glutamate + 2 H+ + Carbamoylphosphate in the cytosol. hydrogen-carbonate:L-glutamine amido-ligase (ADP-forming, carbamate-phosphorylating) (EC 6.3.5.5), encoded by (1624__SBML_DOT-SBML_DOT__peg_._1779 or 1624__SBML_DOT-SBML_DOT__peg_._77) and (1624__SBML_DOT-SBML_DOT__peg_._1780 or 1624__SBML_DOT-SBML_DOT__peg_._78).
- L-Aspartate + Carbamoylphosphate -> Phosphate + H+ + N-Carbamoyl-L-aspartate in the cytosol. Carbamoyl-phosphate:L-aspartate carbamoyltransferase (EC 2.1.3.2), encoded by 1624__SBML_DOT-SBML_DOT__peg_._1777.
- ATP + Cytidine <-> ADP + CMP + H+ in the cytosol. ATP:cytidine 5'-phosphotransferase (EC 2.7.1.-, 2.7.1.213, 2.7.1.48), encoded by 1624__SBML_DOT-SBML_DOT__peg_._63.
- H2O + H+ + Deoxycytidine -> NH3 + Deoxyuridine in the cytosol. Deoxycytidine aminohydrolase (EC 3.5.4.14, 3.5.4.5), encoded by 1624__SBML_DOT-SBML_DOT__peg_._370.
- H2O + H+ + Cytidine -> NH3 + Uridine in the cytosol. Cytidine aminohydrolase (EC 3.5.4.5), encoded by 1624__SBML_DOT-SBML_DOT__peg_._370.
- Phosphate + Uridine <-> Uracil + Ribose 1-phosphate in the cytosol. Uridine:phosphate alpha-D-ribosyltransferase (EC 2.4.2.2, 2.4.2.3), encoded by 1624__SBML_DOT-SBML_DOT__peg_._1848 or 1624__SBML_DOT-SBML_DOT__peg_._1849.
- Uracil + ribose-5-phosphate -> H2O + Pseudouridine 5'-phosphate in the cytosol. uracil hydro-lyase (adding D-ribose 5-phosphate;pseudouridine-5'-phosphate-forming) (EC 3.2.-.-, 4.2.1.70), encoded by 1624__SBML_DOT-SBML_DOT__peg_._522 and 1624__SBML_DOT-SBML_DOT__peg_._538 and 1624__SBML_DOT-SBML_DOT__peg_._74.
- Uracil + PRPP -> PPi + H+ + UMP in the cytosol. UMP:diphosphate phospho-alpha-D-ribosyltransferase (EC 2.4.2.9), encoded by 1624__SBML_DOT-SBML_DOT__peg_._312 and 1624__SBML_DOT-SBML_DOT__peg_._75.
- ATP + UDP <-> ADP + UTP in the cytosol. ATP:UDP phosphotransferase (EC 2.7.4.6), encoded by 1624__SBML_DOT-SBML_DOT__peg_._1437.
- H2O + ATP + L-Glutamine + UTP -> ADP + Phosphate + L-Glutamate + CTP + 2 H+ in the cytosol. UTP:L-glutamine amido-ligase (ADP-forming) (EC 6.3.4.2), encoded by 1624__SBML_DOT-SBML_DOT__peg_._1874 or 1624__SBML_DOT-SBML_DOT__peg_._1835.
- UTP + Cytidine <-> UDP + CMP + H+ in the cytosol. UTP:cytidine 5'-phosphotransferase (EC 2.7.1.48), encoded by 1624__SBML_DOT-SBML_DOT__peg_._63.

Genes: 1624__SBML_DOT-SBML_DOT__peg_._151, 1624__SBML_DOT-SBML_DOT__peg_._1437, 1624__SBML_DOT-SBML_DOT__peg_._901, 1624__SBML_DOT-SBML_DOT__peg_._79, 1624__SBML_DOT-SBML_DOT__peg_._224, 1624__SBML_DOT-SBML_DOT__peg_._80, 1624__SBML_DOT-SBML_DOT__peg_._236, 1624__SBML_DOT-SBML_DOT__peg_._1778, 1624__SBML_DOT-SBML_DOT__peg_._63, 1624__SBML_DOT-SBML_DOT__peg_._316, 1624__SBML_DOT-SBML_DOT__peg_._522, 1624__SBML_DOT-SBML_DOT__peg_._538, 1624__SBML_DOT-SBML_DOT__peg_._74, 1624__SBML_DOT-SBML_DOT__peg_._312, 1624__SBML_DOT-SBML_DOT__peg_._75, 1624__SBML_DOT-SBML_DOT__peg_._1874, 1624__SBML_DOT-SBML_DOT__peg_._1835, 1624__SBML_DOT-SBML_DOT__peg_._1777, 1624__SBML_DOT-SBML_DOT__peg_._1779, 1624__SBML_DOT-SBML_DOT__peg_._77, 1624__SBML_DOT-SBML_DOT__peg_._1780, 1624__SBML_DOT-SBML_DOT__peg_._78, 1624__SBML_DOT-SBML_DOT__peg_._1848, 1624__SBML_DOT-SBML_DOT__peg_._1849, 1624__SBML_DOT-SBML_DOT__peg_._295, 1624__SBML_DOT-SBML_DOT__peg_._370, 1624__SBML_DOT-SBML_DOT__peg_._796, 1624__SBML_DOT-SBML_DOT__peg_._797, 1624__SBML_DOT-SBML_DOT__peg_._798, 1624__SBML_DOT-SBML_DOT__peg_._1006, 1624__SBML_DOT-SBML_DOT__peg_._816, 1624__SBML_DOT-SBML_DOT__peg_._788, 1624__SBML_DOT-SBML_DOT__peg_._1378, 1624__SBML_DOT-SBML_DOT__peg_._1387, 1624__SBML_DOT-SBML_DOT__peg_._195